One subsystem of Model Exported from COBRA Toolbox (emilpaulitz/PCM), a genome-scale metabolic model of an organism or community that the file does not name: 12 reactions and 8 genes.

- 5-Methyltetrahydropteroyltri-L-glutamate + Selenohomocysteine -> Tetrahydropteroyltri-L-glutamate + L-Selenomethionine in the chloroplast. 5-methyltetrahydropteroyltri-L-glutamate:L-selenohomocysteine Se-methyltransferase, encoded by ATZin9_5G28390.
- 3 NADPH + 5 H+, proton + Selenite -> 3 H2O, water + 3 NADP+ + Hydrogen selenide in the chloroplast. hydrogen selenide:NADP+ oxidoreductase (EC 1.8.1.9), encoded by ATZin9_2G41730.
- 3 H2O, water + 6 Oxidized ferredoxin + Hydrogen selenide -> 8 H+, proton + 6 Reduced ferredoxin + Selenite in the chloroplast. Hydrogen-sulfide:ferredoxin oxidoreductase (EC 1.8.7.1), encoded by ATZin9_5G13420.
- NADH + H+, proton + L-Selenocysteine -> L-Alanine + Hydrogen selenide + NAD+ in the chloroplast. L-selenocysteine selenide-lyase (L-alanine-forming) (EC 4.4.1.16), encoded by ATZin9_1G17330.
- L-Alanine + Hydrogen selenide + NAD+ -> NADH + H+, proton + L-Selenocysteine in the chloroplast. L-selenocysteine selenide-lyase (L-alanine-forming) (reversible) (EC 4.4.1.16), encoded by ATZin9_1G17330.
- 8 H+, proton + 6 Reduced ferredoxin + Selenite -> 3 H2O, water + 6 Oxidized ferredoxin + Hydrogen selenide in the chloroplast. Hydrogen-sulfide:ferredoxin oxidoreductase (reversible) (EC 1.8.7.1), encoded by ATZin9_5G13420.
- 2 H2O, water + 2 NADP+ + Methaneselenol -> 2 NADPH + 2 H+, proton + Methylselenic acid in the chloroplast. methaneselenol:NADP+ oxidoreductase (reversible), encoded by ATZin9_2G41730.
- Adenosine 5-triphosphate + H+, proton + Selenate -> Diphosphate, Pyrophosphate + Adenylyl selenate in the chloroplast. ATP:selenate adenylyltransferase, encoded by ATZin9_3G32050. Imported from aragem model, gpr from Uniprot
- Adenosine 5-triphosphate + H+, proton + Selenate -> Diphosphate, Pyrophosphate + Adenylyl selenate in the chloroplast. ATP:selenate adenylyltransferase, encoded by ATZin9_4G22360. Imported from aragem model, gpr from Uniprot
- Adenosine 5-triphosphate + H+, proton + Selenate -> Diphosphate, Pyrophosphate + Adenylyl selenate in the chloroplast. ATP:selenate adenylyltransferase, encoded by ATZin9_5G42630. Imported from aragem model, gpr from Uniprot
- 2 NADPH + 2 H+, proton + Methylselenic acid -> 2 H2O, water + 2 NADP+ + Methaneselenol in the chloroplast. methaneselenol:NADP+ oxidoreductase, encoded by ATZin9_2G41730.
- O-Acetyl-L-serine + Hydrogen selenide -> Acetate + H+, proton + L-Selenocysteine in the chloroplast. O3-Acetyl-L-serine acetate-lyase (adding hydrogen sulfide) (EC 2.5.1.47), encoded by ATZin9_2G43820.

Subsystem: Selenocompound metabolism